Metabolic pathways - Anser cygnoides (swan goose) (part 10 of 14)
KEGG pathway acyg01100
Organism: Anser cygnoides (swan goose) (Eukaryotes > Animals > Birds > Anseriformes)
The steps and any description are KEGG's general ones. This genome's genes are matched to them by orthology.

Further reactions:
  beta-D-Glucoside <=> D-Glucose. beta-D-Glucoside + H2O <=> D-Glucose + ROH (R03527, EC 3.2.1.21). Catalysed by beta-glucosidase: 106037904; beta-glucosidase: 106033453.
  UDP-glucuronate <=> D-Glucuronate. UDP-glucuronate + H2O <=> UDP + D-Glucuronate (R08615, EC 2.4.1.17). Catalysed by glucuronosyltransferase: 106034582, 106043979, 136791152.
  D-Glucuronolactone <=> D-Glucarate. D-Glucuronolactone + NAD+ + 2 H2O <=> D-Glucarate + NADH + H+ (R02957, EC 1.2.1.3). Catalysed by aldehyde dehydrogenase (NAD+): ALDH2, 106045763, 106045817, 136786316; aldehyde dehydrogenase family 9 member A1: ALDH9A1; aldehyde dehydrogenase family 7 member A1: ALDH7A1.
  L-Arabitol <=> L-Arabinose. L-Arabitol + NAD+ <=> L-Arabinose + NADH + H+ (R01758, EC 1.1.1.21). Catalysed by aldehyde reductase: 106030914, 106030918, 106030919, 136786293.
  L-Arabitol <=> L-Arabinose. L-Arabitol + NADP+ <=> L-Arabinose + NADPH + H+ (R01759, EC 1.1.1.21). Catalysed by aldehyde reductase: 106030914, 106030918, 106030919, 136786293.
  (GlcNAc)3 (Man)3 (Asn)1 <=> (GlcNAc)3 (LFuc)1 (Man)3 (Asn)1. GDP-L-fucose + G00014 <=> GDP + G10770 (R09319, EC 2.4.1.68). Catalysed by glycoprotein 6-alpha-L-fucosyltransferase: FUT8.
  (Gal)1 (GlcNAc)3 (LFuc)1 (Man)3 (Asn)1 <=> (Gal)1 (GlcNAc)2 (LFuc)1 (Man)3 (Asn)1. G13057 + H2O <=> N-Acetyl-D-glucosamine + G13058 (R09323, EC 3.2.1.52). Catalysed by hexosaminidase: 106046007.
  Indole-3-acetaldehyde <=> Indole-3-acetate. Indole-3-acetaldehyde + NAD+ + H2O <=> Indole-3-acetate + NADH + H+ (R02678, EC 1.2.1.3). Catalysed by aldehyde dehydrogenase (NAD+): ALDH2, 106045763, 106045817, 136786316; aldehyde dehydrogenase family 9 member A1: ALDH9A1; aldehyde dehydrogenase family 7 member A1: ALDH7A1.
  L-Tryptophan <=> Indolepyruvate. L-Tryptophan + H2O + Oxygen <=> Indolepyruvate + Ammonia + Hydrogen peroxide (R00677, EC 1.4.3.2). Catalysed by L-amino-acid oxidase: IL4I1.
  3,4-Dihydroxyphenylacetaldehyde <=> 3,4-Dihydroxyphenylacetate. 3,4-Dihydroxyphenylacetaldehyde + NAD+ + H2O <=> 3,4-Dihydroxyphenylacetate + NADH + H+ (R03300, EC 1.2.1.5). Catalysed by aldehyde dehydrogenase (NAD(P)+): 106048259, 106048260.
  3,4-Dihydroxyphenylacetaldehyde <=> 3,4-Dihydroxyphenylacetate. 3,4-Dihydroxyphenylacetaldehyde + NADP+ + H2O <=> 3,4-Dihydroxyphenylacetate + NADPH + H+ (R03302, EC 1.2.1.5). Catalysed by aldehyde dehydrogenase (NAD(P)+): 106048259, 106048260.
  L-Formylkynurenine <=> Formylanthranilate. L-Formylkynurenine + H2O <=> Formylanthranilate + L-Alanine (R03936, EC 3.7.1.3). Catalysed by kynureninase: KYNU.
  Formylanthranilate <=> Anthranilate. Formylanthranilate + H2O <=> Formate + Anthranilate (R00988, EC 3.5.1.9). Catalysed by arylformamidase: AFMID.
  Anthranilate <=> L-Kynurenine. L-Kynurenine + H2O <=> Anthranilate + L-Alanine (R00987, EC 3.7.1.3). Catalysed by kynureninase: KYNU.
  L-Kynurenine <=> 4-(2-Aminophenyl)-2,4-dioxobutanoate. L-Kynurenine + 2-Oxoglutarate <=> 4-(2-Aminophenyl)-2,4-dioxobutanoate + L-Glutamate (R01956, EC 2.6.1.7). Catalysed by kynurenine---oxoglutarate transaminase / cysteine-S-conjugate beta-lyase / glutamine---phenylpyruvate transaminase: KYAT3, KYAT1; kynurenine/2-aminoadipate aminotransferase: AADAT.
  3-Hydroxyanthranilate <=> Cinnavalininate. 2 3-Hydroxyanthranilate + 4 Oxygen <=> Cinnavalininate + 2 Superoxide + 2 Hydrogen peroxide + 2 H+ (R02670, EC 1.11.1.6). Catalysed by catalase: CAT.
  Nicotinate D-ribonucleotide <=> Nicotinate. Nicotinate D-ribonucleotide + Diphosphate + ADP + Orthophosphate <=> Nicotinate + 5-Phospho-alpha-D-ribose 1-diphosphate + ATP + H2O + H+ (R01724, EC 6.3.4.21). Catalysed by nicotinate phosphoribosyltransferase: NAPRT (106042174).
  1-Methylnicotinamide <=> N1-Methyl-4-pyridone-5-carboxamide. 1-Methylnicotinamide + Oxygen + H2O <=> N1-Methyl-4-pyridone-5-carboxamide + Hydrogen peroxide + H+ (R04085, EC 1.2.3.1). Catalysed by aldehyde oxidase: AOX1.
  1-Methylnicotinamide <=> N1-Methyl-2-pyridone-5-carboxamide. 1-Methylnicotinamide + Oxygen + H2O <=> N1-Methyl-2-pyridone-5-carboxamide + Hydrogen peroxide + H+ (R08408, EC 1.2.3.1). Catalysed by aldehyde oxidase: AOX1.
  Nicotinate D-ribonucleotide <=> Deamino-NAD+. Deamino-NAD+ + H2O <=> AMP + Nicotinate D-ribonucleotide (R03004, EC 3.6.1.22, 3.6.1.9). Catalysed by ectonucleotide pyrophosphatase/phosphodiesterase family member 1/3: ENPP3, ENPP1; NAD+ diphosphatase: NUDT13 (106030579), NUDT12 (106043749).
  Nicotinate D-ribonucleotide <=> Nicotinate D-ribonucleoside. Nicotinate D-ribonucleotide + H2O <=> Nicotinate D-ribonucleoside + Orthophosphate (R03346, EC 3.1.3.5). Catalysed by 5'-nucleotidase: NT5C1B, NT5C2, NT5M, NT5C1A, 106042626, 106049713; 5'-nucleotidase: NT5E.
  Nicotinate D-ribonucleoside <=> Nicotinate. Nicotinate D-ribonucleoside + Orthophosphate <=> Nicotinate + alpha-D-Ribose 1-phosphate + H+ (R02295, EC 2.4.2.1). Catalysed by purine-nucleoside phosphorylase: PNP.
  Nicotinate D-ribonucleotide <=> Nicotinate D-ribonucleoside. Nicotinate D-ribonucleotide + ADP <=> Nicotinate D-ribonucleoside + ATP (R03347, EC 2.7.1.173). Catalysed by nicotinamide/nicotinate riboside kinase: 106033802, NMRK1 (106044158), NMRK2 (106044955).
  NAD+ <=> Nicotinamide. NAD+ + H2O <=> Nicotinamide + ADP-ribose (R00102, EC 3.2.2.6). Catalysed by ADP-ribosyl cyclase 2: BST1 (106035386); NAD(+) hydrolase SARM1: SARM1 (106049183).
  NAD+ <=> NADP+. ATP + NAD+ <=> ADP + NADP+ (R00104, EC 2.7.1.23). Catalysed by NAD+ kinase: NADK2 (106036344), NADK (106044646).
  NAD+ <=> Nicotinamide. NAD+ + Histone N6-acetyl-L-lysine + H2O <=> Nicotinamide + Histone-L-lysine + O-Acetyl-ADP-ribose + H+ (R10633, EC 2.3.1.286). Catalysed by NAD-dependent protein deacetylase sirtuin 1: SIRT1 (106031113); NAD-dependent protein deacetylase sirtuin 2: SIRT2 (136787482); NAD-dependent protein deacetylase sirtuin 3: SIRT3 (106047042); NAD-dependent protein deacetylase/lipoamidase sirtuin 4: SIRT4 (106031357); NAD-dependent protein deacetylase sirtuin 5: SIRT5 (106041701); NAD-dependent protein deacetylase sirtuin 6: SIRT6 (106044948); NAD-dependent protein deacetylase sirtuin 7: SIRT7 (106046758).
  NAD+ <=> Nicotinamide. NAD+ + Protein N6-acetyl-L-lysine + H2O <=> Nicotinamide + Protein lysine + O-Acetyl-ADP-ribose + H+ (R10634, EC 2.3.1.286). Catalysed by NAD-dependent protein deacetylase sirtuin 1: SIRT1; NAD-dependent protein deacetylase sirtuin 2: SIRT2; NAD-dependent protein deacetylase sirtuin 3: SIRT3; NAD-dependent protein deacetylase/lipoamidase sirtuin 4: SIRT4; NAD-dependent protein deacetylase sirtuin 5: SIRT5; NAD-dependent protein deacetylase sirtuin 6: SIRT6; NAD-dependent protein deacetylase sirtuin 7: SIRT7.
  NAD+ <=> NADP+. NADPH + NAD+ + H+ <=> NADP+ + NADH + H+ (R13176, EC 7.1.1.1). Catalysed by proton-translocating NAD(P)+ transhydrogenase: NNT (106036324).
  dGDP <=> dGTP. dGTP + Pyruvate <=> dGDP + Phosphoenolpyruvate (R01858, EC 2.7.1.40). Catalysed by pyruvate kinase: PKM.
  dGDP <=> dGMP. ATP + dGMP <=> ADP + dGDP (R02090, EC 2.7.4.8). Catalysed by guanylate kinase: GUK1.
  dCDP <=> dCMP. ATP + dCMP <=> ADP + dCDP (R01665, EC 2.7.4.14). Catalysed by UMP-CMP kinase: CMPK1; UMP-CMP kinase 2, mitochondrial: CMPK2.
  Links Enzyme N6-(lipoyl)lysine + 4-Methyl-2-oxopentanoate and [Dihydrolipoyllysine-residue (2-methylpropanoyl)transferase] S-(3-methylbutanoyl)dihydrolipoyllysine. 4-Methyl-2-oxopentanoate + Enzyme N6-(lipoyl)lysine <=> [Dihydrolipoyllysine-residue (2-methylpropanoyl)transferase] S-(3-methylbutanoyl)dihydrolipoyllysine + CO2 (R01702, EC 1.2.4.4). Catalysed by 2-oxoisovalerate dehydrogenase E1 component subunit alpha: BCKDHA; 2-oxoisovalerate dehydrogenase E1 component subunit beta: BCKDHB.
  L-Arginine <=> N(omega)-Hydroxyarginine. L-Arginine + Oxygen + NADPH + H+ <=> N(omega)-Hydroxyarginine + NADP+ + H2O (R00558, EC 1.14.13.39). Catalysed by nitric-oxide synthase, brain: NOS1 (106045554); nitric-oxide synthase, inducible: NOS2 (106043795); nitric-oxide synthase, endothelial: NOS3 (125180896).
  N(omega)-Hydroxyarginine <=> Nitric oxide. NADPH + 2 N(omega)-Hydroxyarginine + 2 Oxygen + H+ <=> NADP+ + 2 Nitric oxide + 2 L-Citrulline + 2 H2O (R00111, EC 1.14.13.39). Catalysed by nitric-oxide synthase, brain: NOS1; nitric-oxide synthase, inducible: NOS2; nitric-oxide synthase, endothelial: NOS3.
  4-Guanidinobutanoate <=> 4-Aminobutanoate. L-Arginine + 4-Aminobutanoate <=> L-Ornithine + 4-Guanidinobutanoate (R01989, EC 2.1.4.1). Catalysed by glycine amidinotransferase: GATM.
  4-Aminobutanoate <=> Homocarnosine. ATP + L-Histidine + 4-Aminobutanoate <=> ADP + Orthophosphate + Homocarnosine (R01991, EC 6.3.2.11). Catalysed by carnosine synthase: CARNS1.
  4-Aminobutanoate <=> Homocarnosine. Homocarnosine + H2O <=> 4-Aminobutanoate + L-Histidine (R01992, EC 3.4.13.18, 3.4.13.20). Catalysed by beta-Ala-His dipeptidase: CNDP1; cytosolic nonspecific dipeptidase: CNDP2.
  4-Guanidinobutanoate <=> 4-Aminobutanoate. 4-Guanidinobutanoate + H2O <=> 4-Aminobutanoate + Urea (R01990, EC 3.5.3.7). Catalysed by taurocyamine/4-guanidinobutanoate/3-guanidinopropanoate hydrolase: AGMAT (106040126).
  D-Arginine <=> 5-Guanidino-2-oxopentanoate. D-Arginine + H2O + Oxygen <=> 5-Guanidino-2-oxopentanoate + Ammonia + Hydrogen peroxide (R02923, EC 1.4.3.3). Catalysed by D-amino-acid oxidase: DAO.
  L-Citrulline <=> L-Arginine. 2 L-Arginine + 4 Oxygen + 3 NADPH + 3 H+ <=> 2 Nitric oxide + 2 L-Citrulline + 3 NADP+ + 4 H2O (R00557, EC 1.14.13.39). Catalysed by nitric-oxide synthase, brain: NOS1; nitric-oxide synthase, inducible: NOS2; nitric-oxide synthase, endothelial: NOS3.
  Pyridoxal phosphate <=> Pyridoxamine phosphate. Pyridoxamine phosphate + H2O + Oxygen <=> Pyridoxal phosphate + Ammonia + Hydrogen peroxide (R00277, EC 1.4.3.5). Catalysed by pyridoxamine 5'-phosphate oxidase: PNPO.
  Pyridoxamine phosphate <=> Pyridoxamine. ATP + Pyridoxamine <=> ADP + Pyridoxamine phosphate (R02493, EC 2.7.1.35). Catalysed by pyridoxine kinase: PDXK.
  Pyridoxamine phosphate <=> Pyridoxamine. Pyridoxamine + Orthophosphate <=> Pyridoxamine phosphate + H2O (R02494, EC 3.1.3.74). Catalysed by pyridoxal phosphatase: PDXP; pyridoxal phosphate phosphatase PHOSPHO2: PHOSPHO2.
  D-Gluconic acid <=> D-Glucono-1,5-lactone. D-Glucono-1,5-lactone + H2O <=> D-Gluconic acid (R01519, EC 3.1.1.17). Catalysed by gluconolactonase: 106035673, 106035684.
  D-Gluconic acid <=> 6-Phospho-D-gluconate. ATP + D-Gluconic acid <=> ADP + 6-Phospho-D-gluconate (R01737, EC 2.7.1.12). Catalysed by gluconokinase: IDNK (106045391).
  Tryptamine <=> Indole-3-acetaldehyde. Tryptamine + H2O + Oxygen <=> Indole-3-acetaldehyde + Ammonia + Hydrogen peroxide (R02173, EC 1.4.3.22, 1.4.3.4). Catalysed by monoamine oxidase: 106036047, 106036048; diamine oxidase: AOC1 (125180892).
  Pregnenolone <=> 3beta-Hydroxypregn-5-en-20-one sulfate. Pregnenolone + Sulfate <=> 3beta-Hydroxypregn-5-en-20-one sulfate + H2O (R08942, EC 3.1.6.2). Catalysed by steryl-sulfatase: STS.
  Pregnenolone <=> 3beta-Hydroxypregn-5-en-20-one sulfate. Pregnenolone + 3'-Phosphoadenylyl sulfate <=> 3beta-Hydroxypregn-5-en-20-one sulfate + Adenosine 3',5'-bisphosphate (R08978, EC 2.8.2.2). Catalysed by alcohol sulfotransferase: 106049358, 136789329.
  17alpha-Hydroxyprogesterone <=> Androstenedione. 17alpha-Hydroxyprogesterone + [Reduced NADPH---hemoprotein reductase] + Oxygen <=> Androstenedione + Acetate + [Oxidized NADPH---hemoprotein reductase] + H2O (R08518, EC 1.14.14.32). Catalysed by steroid 17alpha-monooxygenase / 17alpha-hydroxyprogesterone deacetylase: CYP17A1.
  11beta-Hydroxyandrost-4-ene-3,17-dione <=> Adrenosterone. 11beta-Hydroxyandrost-4-ene-3,17-dione + NADP+ <=> Adrenosterone + NADPH + H+ (R04758, EC 1.1.1.146). Catalysed by corticosteroid 11-beta-dehydrogenase isozyme 1: 106041293, 106041294, HSD11B1L.
  Androstenedione <=> 5alpha-Androstane-3,17-dione. 5alpha-Androstane-3,17-dione + NADP+ <=> Androstenedione + NADPH + H+ (R10242, EC 1.3.1.22). Catalysed by 3-oxo-5-alpha-steroid 4-dehydrogenase 1: SRD5A1; 3-oxo-5-alpha-steroid 4-dehydrogenase 2: SRD5A2; 3-oxo-5-alpha-steroid 4-dehydrogenase 3 / polyprenol reductase: SRD5A3.
  5alpha-Androstane-3,17-dione <=> Dihydrotestosterone. 5alpha-Androstane-3,17-dione + NADPH + H+ <=> Dihydrotestosterone + NADP+ (R13220, EC 1.1.1.64). Catalysed by testosterone 17beta-dehydrogenase (NADP+): HSD17B3.
  Androsterone <=> 5alpha-Androstane-3,17-dione. Androsterone + NAD+ <=> 5alpha-Androstane-3,17-dione + NADH + H+ (R02476, EC 1.1.1.-). Catalysed by 11-cis-retinol dehydrogenase / 3alpha-hydroxysteroid dehydrogenase: RDH5; retinol dehydrogenase / 3alpha-hydroxysteroid dehydrogenase: 106029963.
  Androsterone <=> Androsterone glucuronide. Androsterone + UDP-glucuronate <=> Androsterone glucuronide + UDP (R02478, EC 2.4.1.17). Catalysed by glucuronosyltransferase: 106034582, 106043979, 136791152.
  Progesterone <=> 5beta-Pregnane-3,20-dione. 5beta-Pregnane-3,20-dione + Acceptor <=> Progesterone + Reduced acceptor (R02215, EC 1.3.99.6). Catalysed by 3-oxo-5-beta-steroid 4-dehydrogenase: AKR1D1.
  11beta-Hydroxyprogesterone <=> Corticosterone. 11beta-Hydroxyprogesterone + [Reduced NADPH---hemoprotein reductase] + Oxygen <=> Corticosterone + [Oxidized NADPH---hemoprotein reductase] + H2O (R03849, EC 1.14.14.16). Catalysed by steroid 21-monooxygenase: CYP21A2.
  Progesterone <=> 5beta-Pregnane-3,20-dione. Progesterone + NADPH + H+ <=> 5beta-Pregnane-3,20-dione + NADP+ (R02219, EC 1.3.1.3). Catalysed by 3-oxo-5-beta-steroid 4-dehydrogenase: AKR1D1.
  Dehydroepiandrosterone <=> Dehydroepiandrosterone sulfate. Dehydroepiandrosterone sulfate + H2O <=> Dehydroepiandrosterone + Sulfate (R03404, EC 3.1.6.2). Catalysed by steryl-sulfatase: STS.
  Dehydroepiandrosterone <=> Dehydroepiandrosterone sulfate. 3'-Phosphoadenylyl sulfate + Dehydroepiandrosterone <=> Adenosine 3',5'-bisphosphate + Dehydroepiandrosterone sulfate (R03405, EC 2.8.2.2). Catalysed by alcohol sulfotransferase: 106049358, 136789329.
  Estrone <=> Estradiol-17beta. Estradiol-17beta + NAD+ <=> Estrone + NADH + H+ (R02352, EC 1.1.1.62). Catalysed by 17beta-estradiol 17-dehydrogenase: HSD17B1 (125180632); 17beta-estradiol 17-dehydrogenase / very-long-chain 3-oxoacyl-CoA reductase: HSD17B12 (106044159); 17beta-estradiol 17-dehydrogenase / 3alpha(17beta)-hydroxysteroid dehydrogenase (NAD+): HSD17B2; 17beta-estradiol 17-dehydrogenase / 3beta-hydroxysteroid 3-dehydrogenase: HSD17B7.
  Estradiol-17beta <=> 19-Oxotestosterone. 19-Oxotestosterone + Oxygen + [Reduced NADPH---hemoprotein reductase] <=> Estradiol-17beta + Formate + [Oxidized NADPH---hemoprotein reductase] + H2O (R03087, EC 1.14.14.14). Catalysed by aromatase: CYP19A1.
  19-Oxotestosterone <=> 19-Hydroxytestosterone. 19-Hydroxytestosterone + [Reduced NADPH---hemoprotein reductase] + Oxygen <=> 19-Oxotestosterone + [Oxidized NADPH---hemoprotein reductase] + 2 H2O (R04761, EC 1.14.14.14). Catalysed by aromatase: CYP19A1.
  19-Hydroxytestosterone <=> Testosterone. Testosterone + [Reduced NADPH---hemoprotein reductase] + Oxygen <=> 19-Hydroxytestosterone + [Oxidized NADPH---hemoprotein reductase] + H2O (R02501, EC 1.14.14.14). Catalysed by aromatase: CYP19A1.
  Testosterone <=> Androstenediol. Testosterone + H+ + NADH <=> Androstenediol + NAD+ (R02499, EC 1.1.1.145, 5.3.3.1). Catalysed by 3beta-hydroxy-Delta5-steroid dehydrogenase / steroid Delta-isomerase: HSD3B1.
  Estriol <=> 16alpha-Hydroxyestrone. Estriol + NAD+ <=> 16alpha-Hydroxyestrone + NADH + H+ (R04681, EC 1.1.1.62). Catalysed by 17beta-estradiol 17-dehydrogenase: HSD17B1; 17beta-estradiol 17-dehydrogenase / very-long-chain 3-oxoacyl-CoA reductase: HSD17B12; 17beta-estradiol 17-dehydrogenase / 3alpha(17beta)-hydroxysteroid dehydrogenase (NAD+): HSD17B2; 17beta-estradiol 17-dehydrogenase / 3beta-hydroxysteroid 3-dehydrogenase: HSD17B7.
  Estriol <=> 16alpha-Hydroxyestrone. Estriol + NADP+ <=> 16alpha-Hydroxyestrone + NADPH + H+ (R04682, EC 1.1.1.62). Catalysed by 17beta-estradiol 17-dehydrogenase: HSD17B1; 17beta-estradiol 17-dehydrogenase / very-long-chain 3-oxoacyl-CoA reductase: HSD17B12; 17beta-estradiol 17-dehydrogenase / 3alpha(17beta)-hydroxysteroid dehydrogenase (NAD+): HSD17B2; 17beta-estradiol 17-dehydrogenase / 3beta-hydroxysteroid 3-dehydrogenase: HSD17B7.
  Estrone <=> Estradiol-17beta. Estradiol-17beta + NADP+ <=> Estrone + NADPH + H+ (R02353, EC 1.1.1.62). Catalysed by 17beta-estradiol 17-dehydrogenase: HSD17B1; 17beta-estradiol 17-dehydrogenase / very-long-chain 3-oxoacyl-CoA reductase: HSD17B12; 17beta-estradiol 17-dehydrogenase / 3alpha(17beta)-hydroxysteroid dehydrogenase (NAD+): HSD17B2; 17beta-estradiol 17-dehydrogenase / 3beta-hydroxysteroid 3-dehydrogenase: HSD17B7.
  Estrone <=> 16alpha-Hydroxyestrone. Estrone + H+ + Oxygen + NADPH <=> 16alpha-Hydroxyestrone + NADP+ + H2O (R02356, EC 1.14.14.1). Catalysed by cytochrome P450 family 3 subfamily A: 106032071, 106032170.
  Thymine <=> Thymidine. Thymidine + Orthophosphate <=> Thymine + 2-Deoxy-D-ribose 1-phosphate (R01570, EC 2.4.2.4). Catalysed by thymidine phosphorylase: TYMP (125180763).
  Thymidine <=> dTMP. ATP + Thymidine <=> ADP + dTMP (R01567, EC 2.7.1.21). Catalysed by thymidine kinase: TK2 (106033158), TK1 (106046791).
  dTMP <=> dTDP. dTDP + H2O <=> dTMP + Orthophosphate (R02092, EC 3.6.1.5). Catalysed by apyrase: 106037034, ENTPD8, 106037128, ENTPD1, ENTPD3.
  dTDP <=> dTTP. dTTP + H2O <=> dTDP + Orthophosphate (R02095, EC 3.6.1.5). Catalysed by apyrase: 106037034, ENTPD8, 106037128, ENTPD1, ENTPD3.
  dTTP <=> dTMP. dTTP + H2O <=> dTMP + Diphosphate (R11323, EC 3.6.1.9, 3.6.1.-). Catalysed by ectonucleotide pyrophosphatase/phosphodiesterase family member 1/3: ENPP3, ENPP1; putative bifunctional nucleoside triphosphate pyrophosphatase / methyltransferase: ASMTL.
  Thymidine <=> dTMP. dTMP + H2O <=> Thymidine + Orthophosphate (R01569, EC 3.1.3.5, 3.1.3.89). Catalysed by 5'-nucleotidase: NT5C1B, NT5C2, NT5M, NT5C1A, 106042626, 106049713; 5'-deoxynucleotidase: HDDC2; 5'-nucleotidase: NT5E.
  iGb3-Cer + UDP-N-acetyl-D-galactosamine <=> iGb4-Cer. UDP-N-acetyl-D-galactosamine + iGb3-Cer <=> UDP + iGb4-Cer (R11321, EC 2.4.1.79). Catalysed by galactosylgalactosylglucosylceramide beta-D-acetylgalactosaminyltransferase: B3GALNT1.
  iGb4-Cer + UDP-N-acetyl-D-galactosamine <=> (Gal)2 (GalNAc)2 (Glc)1 (Cer)1. UDP-N-acetyl-D-galactosamine + iGb4-Cer <=> UDP + G02977 (R11322, EC 2.4.1.88). Catalysed by globoside alpha-N-acetylgalactosaminyltransferase: GBGT1 (106044126).
  Thomsen-Friedenreich antigen <=> Sialyl T antigen. CMP-N-acetylneuraminate + Thomsen-Friedenreich antigen <=> CMP + Sialyl T antigen (R05913, EC 2.4.3.4). Catalysed by beta-galactoside alpha-2,3-sialyltransferase (sialyltransferase 4A): ST3GAL1 (106043283); beta-galactoside alpha-2,3-sialyltransferase (sialyltransferase 4B): ST3GAL2 (106033120).
  Sialyl T antigen <=> (Gal)1 (GalNAc)1 (Neu5Ac)2 (Ser/Thr)1. CMP-N-acetylneuraminate + Sialyl T antigen <=> CMP + G00027 (R05914, EC 2.4.3.3, 2.4.3.7). Catalysed by N-acetylgalactosaminide alpha-2,6-sialyltransferase (sialyltransferase 7C): ST6GALNAC3 (106034022); N-acetylgalactosaminide alpha-2,6-sialyltransferase (sialyltransferase 7D): ST6GALNAC4 (106047277); alpha-N-acetylgalactosaminide alpha-2,6-sialyltransferase (sialyltransferase 7A): ST6GALNAC1 (106034632); alpha-N-acetylgalactosaminide alpha-2,6-sialyltransferase (sialyltransferase 7B): ST6GALNAC2 (106034805), 125180398.
  (GalNAc)1 (GlcNAc)1 (Ser/Thr)1 <=> (Gal)1 (GalNAc)1 (GlcNAc)1 (Ser/Thr)1. UDP-D-galactose + G00031 <=> UDP + G00032 (R07628, EC 2.4.1.-). Catalysed by beta-1,4-galactosyltransferase 5: B4GALT5.
  Biotin <=> Biotinyl-5'-AMP. ATP + Biotin <=> Diphosphate + Biotinyl-5'-AMP (R01074, EC 6.3.4.10, 6.3.4.11, 6.3.4.15, 6.3.4.9). Catalysed by biotin---protein ligase: HLCS (106036092).
  Biotinyl-5'-AMP <=> Holo-[carboxylase]. Biotinyl-5'-AMP + Apo-[carboxylase] <=> AMP + Holo-[carboxylase] (R05145, EC 6.3.4.10, 6.3.4.11, 6.3.4.15, 6.3.4.9). Catalysed by biotin---protein ligase: HLCS.
  HCO3- <=> CO2. HCO3- + H+ <=> CO2 + H2O (R10092, EC 4.2.1.1). Catalysed by carbonic anhydrase: 106030552, 106030553, 106030633, 106031280, CA7 (106033244), CA12 (106033762), CA9 (106036304), CA8 (106039026), CA6 (106044280), CA5A (106046514), CA14 (136788108); carbonic anhydrase 2: 106030632; carbonic anhydrase 4: CA4 (106046850).
  Starch <=> alpha-D-Glucose. Starch + H2O <=> D-Glucose + Starch (R01790, EC 3.2.1.3). Catalysed by maltase-glucoamylase: SI, 106049821.
  Starch <=> Dextrin. Starch <=> Dextrin + Maltose (R02112, EC 3.2.1.1). Catalysed by alpha-amylase: 106039386, 136791324, 136791325, 136791326, 136791327.
  Maltodextrin <=> Maltose. Maltodextrin + H2O <=> Maltose (R11262, EC 3.2.1.1). Catalysed by alpha-amylase: 106039386, 136791324, 136791325, 136791326, 136791327.
  Maltose <=> D-Glucose. Maltose + H2O <=> 2 D-Glucose (R00028, EC 3.2.1.20). Catalysed by alpha-glucosidase: 106042005; maltase-glucoamylase: SI, 106049821; lysosomal alpha-glucosidase: 106033539, GAA; neutral alpha-glucosidase C: GANC.
  S-Adenosyl-L-homocysteine <=> S-Adenosyl-L-methionine. S-Adenosyl-L-methionine + Glycine <=> S-Adenosyl-L-homocysteine + Sarcosine (R00367, EC 2.1.1.20). Catalysed by glycine N-methyltransferase: GNMT (125184663).
  6-Pyruvoyltetrahydropterin <=> 6-Lactoyl-5,6,7,8-tetrahydropterin. 6-Lactoyl-5,6,7,8-tetrahydropterin + NADP+ <=> 6-Pyruvoyltetrahydropterin + NADPH + H+ (R04285, EC 1.1.1.184, 1.1.1.21). Catalysed by aldehyde reductase: 106030914, 106030918, 106030919, 136786293; carbonyl reductase 1: 106036138.
  6-Lactoyl-5,6,7,8-tetrahydropterin <=> Tetrahydrobiopterin. Tetrahydrobiopterin + NADP+ <=> 6-Lactoyl-5,6,7,8-tetrahydropterin + NADPH + H+ (R01813, EC 1.1.1.153). Catalysed by sepiapterin reductase: SPR.
  Tetrahydrobiopterin <=> Dihydrobiopterin. Dihydrobiopterin + NADH + H+ <=> Tetrahydrobiopterin + NAD+ (R01793, EC 1.5.1.34). Catalysed by dihydropteridine reductase: QDPR (106033425).
  7,8-Dihydrobiopterin <=> Sepiapterin. 7,8-Dihydrobiopterin + NADP+ <=> Sepiapterin + NADPH + H+ (R02975, EC 1.1.1.153, 1.1.1.184). Catalysed by sepiapterin reductase: SPR; carbonyl reductase 1: 106036138.
  Tetrahydrobiopterin <=> Dihydrobiopterin. Dihydrobiopterin + NADPH + H+ <=> Tetrahydrobiopterin + NADP+ (R01794, EC 1.5.1.34). Catalysed by dihydropteridine reductase: QDPR.
  Tetrahydrobiopterin <=> 4a-Hydroxytetrahydrobiopterin. L-Phenylalanine + Tetrahydrobiopterin + Oxygen <=> L-Tyrosine + 4a-Hydroxytetrahydrobiopterin (R07211, EC 1.14.16.1). Catalysed by phenylalanine-4-hydroxylase: PAH.
  4a-Hydroxytetrahydrobiopterin <=> Dihydrobiopterin. 4a-Hydroxytetrahydrobiopterin <=> Dihydrobiopterin + H2O (R04734, EC 4.2.1.96). Catalysed by 4a-hydroxytetrahydrobiopterin dehydratase: PCBD1 (106030706), PCBD2 (106032781).
  Tetrahydrobiopterin <=> 4a-Hydroxytetrahydrobiopterin. L-Tyrosine + Tetrahydrobiopterin + Oxygen <=> 3,4-Dihydroxy-L-phenylalanine + 4a-Hydroxytetrahydrobiopterin (R07212, EC 1.14.16.2). Catalysed by tyrosine 3-monooxygenase: 106035805, TH.
  Tetrahydrobiopterin <=> 4a-Hydroxytetrahydrobiopterin. L-Tryptophan + Tetrahydrobiopterin + Oxygen <=> 5-Hydroxy-L-tryptophan + 4a-Hydroxytetrahydrobiopterin (R07213, EC 1.14.16.4). Catalysed by tryptophan 5-monooxygenase: 106042628, TPH2.
  Tetrahydrobiopterin <=> 6-(1'-Hydroxy-2'-oxopropyl)-tetrahydropterin. Tetrahydrobiopterin + NADP+ <=> 6-(1'-Hydroxy-2'-oxopropyl)-tetrahydropterin + NADPH + H+ (R11764, EC 1.1.1.21). Catalysed by aldehyde reductase: 106030914, 106030918, 106030919, 136786293.
  6-(1'-Hydroxy-2'-oxopropyl)-tetrahydropterin <=> 6-Pyruvoyltetrahydropterin. 6-(1'-Hydroxy-2'-oxopropyl)-tetrahydropterin + NADP+ <=> 6-Pyruvoyltetrahydropterin + NADPH + H+ (R11763, EC 1.1.1.153). Catalysed by sepiapterin reductase: SPR.
  Tetrahydrobiopterin <=> 7,8-Dihydrobiopterin. Tetrahydrobiopterin + NADP+ <=> 7,8-Dihydrobiopterin + NADPH + H+ (R11765, EC 1.5.1.3). Catalysed by dihydrofolate reductase: DHFR.
  Naringenin <=> Naringenin 7-O-beta-D-glucoside. Naringenin 7-O-beta-D-glucoside + H2O <=> Naringenin + beta-D-Glucose (R13081, EC 3.2.1.21). Catalysed by beta-glucosidase: 106037904; beta-glucosidase: 106033453.
  N-Acetylneuraminate <=> N-Acetyl-D-mannosamine. N-Acetylneuraminate <=> N-Acetyl-D-mannosamine + Pyruvate (R01811, EC 4.1.3.3). Catalysed by N-acetylneuraminate lyase: NPL (106042503).
  Tyramine <=> 4-Hydroxyphenylacetaldehyde. Tyramine + H2O + Oxygen <=> 4-Hydroxyphenylacetaldehyde + Ammonia + Hydrogen peroxide (R02382, EC 1.4.3.21, 1.4.3.4). Catalysed by monoamine oxidase: 106036047, 106036048; primary-amine oxidase: 106048001, 106048002.
  Very-long-chain acyl-CoA <=> Very-long-chain trans-2,3-dehydroacyl-CoA. Very-long-chain acyl-CoA + NADP+ <=> Very-long-chain trans-2,3-dehydroacyl-CoA + NADPH + H+ (R10828, EC 1.3.1.93). Catalysed by very-long-chain enoyl-CoA reductase: 106039444, 136788242.
  1,3-Diaminopropane <=> 3-Aminopropanal. 1,3-Diaminopropane + Oxygen + H2O <=> 3-Aminopropanal + Ammonia + Hydrogen peroxide (R03139, EC 1.4.3.21). Catalysed by primary-amine oxidase: 106048001, 106048002.
  (S)-4-Hydroxymandelonitrile <=> Dhurrin. Dhurrin + H2O <=> (S)-4-Hydroxymandelonitrile + beta-D-Glucose (R10035, EC 3.2.1.21). Catalysed by beta-glucosidase: 106037904; beta-glucosidase: 106033453.
  Sphinganine <=> Sphinganine 1-phosphate. ATP + Sphinganine <=> ADP + Sphinganine 1-phosphate (R02976, EC 2.7.1.91). Catalysed by sphingosine kinase: SPHK1.
  Sphinganine 1-phosphate <=> Ethanolamine phosphate. Sphinganine 1-phosphate <=> Ethanolamine phosphate + Hexadecanal (R02464, EC 4.1.2.27). Catalysed by sphinganine-1-phosphate aldolase: SGPL1.
  Ethanolamine phosphate <=> Acetaldehyde. Ethanolamine phosphate + H2O <=> Acetaldehyde + Ammonia + Orthophosphate (R00748, EC 4.2.3.2). Catalysed by ethanolamine-phosphate phospho-lyase: ETNPPL (106038664).
  Sphinganine <=> Dihydroceramide. Dihydroceramide + H2O <=> Fatty acid + Sphinganine (R06518, EC 3.5.1.23). Catalysed by dihydroceramidase: ACER3 (106042388); acid ceramidase: ASAH1; neutral ceramidase: 106034302.
  Sphinganine <=> Sphinganine 1-phosphate. Sphinganine 1-phosphate + H2O <=> Sphinganine + Orthophosphate (R06520, EC 3.1.3.4). Catalysed by phospholipid phosphatase: PLPP3, PLPP1, PLPP2; sphingosine-1-phosphate phosphatase 1: SGPP1 (106037176); sphingosine-1-phosphate phosphotase 2: SGPP2 (106036188).
  Phytosphingosine <=> Phytoceramide. Phytoceramide + H2O <=> Fatty acid + Phytosphingosine (R06528, EC 3.5.1.23). Catalysed by acid ceramidase: ASAH1; neutral ceramidase: 106034302.
  N-Acylsphingosine <=> Ceramide 1-phosphate. ATP + N-Acylsphingosine <=> ADP + Ceramide 1-phosphate (R01495, EC 2.7.1.138). Catalysed by ceramide kinase: CERK (106042026).
  N-Acylsphingosine <=> Sphingosine. Acyl-CoA + Sphingosine <=> CoA + N-Acylsphingosine (R01496, EC 2.3.1.291, 2.3.1.297, 2.3.1.298, 2.3.1.299). Catalysed by sphingoid base N-stearoyltransferase: CERS1; sphingoid base N-palmitoyltransferase: CERS6, CERS5; very-long-chain ceramide synthase: 106044958, 106045005, CERS2; very-long-chain ceramide synthase / ultra-long-chain ceramide synthase: CERS3.
